Fischerella-sp-NIES-3754 (paromita98/RECONSTRUCTION-OF-GENOME-SCALE-METABOLIC-MODEL): glucosinolate biosynthesis from trihomomethionine
Organism: an organism or community that the file does not name
7 reactions and 2 genes.

1. L-Cysteine hydrogen-sulfide-lyase (deaminating; pyruvate-forming), EC 4.4.1.1, 4.4.1.28
   H2O + L-Cysteine => H+ + Pyruvate + NH3 + H2S  (cytosol)
   Genes: NZ_AP017305_1_3007433_3006501 or NZ_AP017305_1_563654_564577

2. L-Cystine L-Cysteine-lyase (deaminating), EC 4.4.1.13, 4.4.1.6, 4.4.1.8
   H2O + L-Cystine <=> Pyruvate + NH3 + Thiocysteine  (cytosol)

3. Cystathionine L-homocysteine-lyase (deaminating), EC 4.4.1.13, 4.4.1.6, 4.4.1.8
   H2O + Cystathionine => Pyruvate + NH3 + Homocysteine  (cytosol)

4. Selenocystathionine L-homocysteine-lyase (deaminating), EC 4.4.1.13, 4.4.1.6, 4.4.1.8
   H2O + Selenocystathionine => Pyruvate + NH3 + Selenohomocysteine  (cytosol)

5. S-Alkyl-L-cysteine alkylthiol-lyase (deaminating), EC 4.4.1.13, 4.4.1.6, 4.4.1.8
   H2O + H+ + S-Alkyl-L-cysteine => Pyruvate + NH3 + Alkyl thiol  (cytosol)

6. RS-CH2-CH(NH3+)COO- thiol-lyase (deaminating), EC 4.4.1.13, 4.4.1.6, 4.4.1.8
   H2O + H+ + S-Aryl-L-cysteine => Pyruvate + NH3 + RSH  (cytosol)

7. L-cystathionine L-homocysteine-lyase (deaminating; pyruvate-forming), EC 4.4.1.13, 4.4.1.6, 4.4.1.8
   H2O + (2R)-2-azaniumyl-4-{[(2R)-2-azaniumyl-2-carboxylatoethyl]sulfanyl}butanoate => Pyruvate + NH3 + Homocysteine  (cytosol)

Genes: NZ_AP017305_1_3007433_3006501, NZ_AP017305_1_563654_564577